Nucleotide salvage pathway in Streptococcus agalactiae GB00614
Subsystem of AGORA2 Streptococcus agalactiae GB00614, a genome-scale metabolic model of Streptococcus agalactiae GB00614, version 2.01. It holds 4 reactions and 8 genes.

1. Adenine Phosphoribosyltransferase (ADPT), EC 2.4.2.7, 2.4.2.8
   Adenine + 5-Phospho-alpha-D-ribose 1-diphosphate -> AMP + Diphosphate  (cytosol)
   Genes: SAG0333_RS117380 or QOR44_RS06015 [WP_000365343.1]

2. Guanine Phosphoribosyltransferase (GUAPRT), EC 2.4.2.22, 2.4.2.7, 2.4.2.8
   Guanine + 5-Phospho-alpha-D-ribose 1-diphosphate -> GMP + Diphosphate  (cytosol)
   Genes: SAG0333_RS121445 or hpt [WP_000892188.1]

3. Hypoxanthine Phosphoribosyltransferase (Hypoxanthine) (HXPRT), EC 2.4.2.8
   Hypoxanthine + 5-Phospho-alpha-D-ribose 1-diphosphate -> IMP + Diphosphate  (cytosol)
   Genes: SAG0333_RS121445 or hpt [WP_000892188.1]

4. uracil phosphoribosyltransferase (UPPRT), EC 2.4.2.9
   5-Phospho-alpha-D-ribose 1-diphosphate + uracil -> Diphosphate + UMP  (cytosol)
   Genes: SAG0333_RS115985 and (QOR44_RS02145 [WP_000156042.1] or SAG0333_RS115985 or upp [WP_000514490.1] or SAG0333_RS115280)

Genes: SAG0333_RS117380, QOR44_RS06015, SAG0333_RS121445, hpt, SAG0333_RS115985, QOR44_RS02145, upp, SAG0333_RS115280